Pathway: Biosynthesis of secondary metabolites - Burkholderia territorii (part 1 of 3)
KEGG pathway btei01110
Organism: Burkholderia territorii (Prokaryotes > Bacteria > Betaproteobacteria > Burkholderia)
Derived from the reference map by orthology, which does not show that the pathway is active here.
Class: Pathway map

Valine/isoleucine biosynthesis, pyruvate => valine / 2-oxobutanoate => isoleucine (module M00019, complete in this genome)
(1) Pyruvate <=> (S)-2-Acetolactate. (S)-2-Acetolactate + CO2 <=> 2 Pyruvate (R00226, EC 2.2.1.6). Catalysed by acetolactate synthase I/II/III large subunit: WS51_02405, WS51_06765, WS51_11505, WS51_21705; acetolactate synthase I/III small subunit: WS51_21700.
(2) (S)-2-Acetolactate <=> 3-Hydroxy-3-methyl-2-oxobutanoic acid (R05071, EC 1.1.1.86). Catalysed by ketol-acid reductoisomerase: WS51_21695.
(3) 3-Hydroxy-3-methyl-2-oxobutanoic acid <=> (R)-2,3-Dihydroxy-3-methylbutanoate. (R)-2,3-Dihydroxy-3-methylbutanoate + NADP+ <=> 3-Hydroxy-3-methyl-2-oxobutanoic acid + NADPH + H+ (R04440, EC 1.1.1.86). Catalysed by ketol-acid reductoisomerase: WS51_21695.
* Alternative to steps 2-3: (S)-2-Acetolactate => (R)-2,3-Dihydroxy-3-methylbutanoate. (R)-2,3-Dihydroxy-3-methylbutanoate + NADP+ <=> (S)-2-Acetolactate + NADPH + H+ (R04439, EC 1.1.1.86). Catalysed by ketol-acid reductoisomerase: WS51_21695.
(4) (R)-2,3-Dihydroxy-3-methylbutanoate <=> 3-Methyl-2-oxobutanoic acid. (R)-2,3-Dihydroxy-3-methylbutanoate <=> 3-Methyl-2-oxobutanoic acid + H2O (R04441, EC 4.2.1.9). Catalysed by dihydroxy-acid dehydratase: WS51_03985, WS51_22580.
(5) 3-Methyl-2-oxobutanoic acid <=> L-Valine. L-Valine + 2-Oxoglutarate <=> 3-Methyl-2-oxobutanoic acid + L-Glutamate (R01214, EC 2.6.1.42). Catalysed by branched-chain amino acid aminotransferase: WS51_23580.
(6) New starting compound: 2-Oxobutanoate <=> (S)-2-Aceto-2-hydroxybutanoate. Pyruvate + 2-Oxobutanoate <=> (S)-2-Aceto-2-hydroxybutanoate + CO2 (R08648, EC 2.2.1.6). Catalysed by acetolactate synthase I/II/III large subunit: WS51_02405, WS51_06765, WS51_11505, WS51_21705; acetolactate synthase I/III small subunit: WS51_21700.
(7) (S)-2-Aceto-2-hydroxybutanoate <=> (R)-3-Hydroxy-3-methyl-2-oxopentanoate (R05069, EC 1.1.1.86). Catalysed by ketol-acid reductoisomerase: WS51_21695.
(8) (R)-3-Hydroxy-3-methyl-2-oxopentanoate <=> (R)-2,3-Dihydroxy-3-methylpentanoate. (R)-2,3-Dihydroxy-3-methylpentanoate + NADP+ <=> (R)-3-Hydroxy-3-methyl-2-oxopentanoate + NADPH + H+ (R05068, EC 1.1.1.86). Catalysed by ketol-acid reductoisomerase: WS51_21695.
(9) (R)-2,3-Dihydroxy-3-methylpentanoate <=> (S)-3-Methyl-2-oxopentanoic acid. (R)-2,3-Dihydroxy-3-methylpentanoate <=> (S)-3-Methyl-2-oxopentanoic acid + H2O (R05070, EC 4.2.1.9). Catalysed by dihydroxy-acid dehydratase: WS51_03985, WS51_22580.
(10) (S)-3-Methyl-2-oxopentanoic acid <=> L-Isoleucine. L-Isoleucine + 2-Oxoglutarate <=> (S)-3-Methyl-2-oxopentanoic acid + L-Glutamate (R02199, EC 2.6.1.42). Catalysed by branched-chain amino acid aminotransferase: WS51_23580.

Histidine biosynthesis, PRPP => histidine (module M00026, complete in this genome)
(1) 5-Phospho-alpha-D-ribose 1-diphosphate <=> 1-(5-Phospho-D-ribosyl)-ATP. 1-(5-Phospho-D-ribosyl)-ATP + Diphosphate <=> ATP + 5-Phospho-alpha-D-ribose 1-diphosphate (R01071, EC 2.4.2.17). Catalysed by ATP phosphoribosyltransferase: hisG (WS51_12545); ATP phosphoribosyltransferase regulatory subunit: hisZ (WS51_19410).
(2) 1-(5-Phospho-D-ribosyl)-ATP <=> Phosphoribosyl-AMP. 1-(5-Phospho-D-ribosyl)-ATP + H2O <=> Phosphoribosyl-AMP + Diphosphate (R04035, EC 3.6.1.31). Catalysed by phosphoribosyl-ATP pyrophosphohydrolase: WS51_12590.
(3) Phosphoribosyl-AMP <=> 5-(5-Phospho-D-ribosylaminoformimino)-1-(5-phosphoribosyl)-imidazole-4-carboxamide. Phosphoribosyl-AMP + H2O <=> 5-(5-Phospho-D-ribosylaminoformimino)-1-(5-phosphoribosyl)-imidazole-4-carboxamide (R04037, EC 3.5.4.19). Catalysed by phosphoribosyl-AMP cyclohydrolase: WS51_12585.
(4) 5-(5-Phospho-D-ribosylaminoformimino)-1-(5-phosphoribosyl)-imidazole-4-carboxamide <=> N-(5'-Phospho-D-1'-ribulosylformimino)-5-amino-1-(5''-phospho-D-ribosyl)-4-imidazolecarboxamide (R04640, EC 5.3.1.16). Catalysed by phosphoribosylformimino-5-aminoimidazole carboxamide ribotide isomerase: WS51_12575.
(5) N-(5'-Phospho-D-1'-ribulosylformimino)-5-amino-1-(5''-phospho-D-ribosyl)-4-imidazolecarboxamide <=> D-erythro-1-(Imidazol-4-yl)glycerol 3-phosphate. N-(5'-Phospho-D-1'-ribulosylformimino)-5-amino-1-(5''-phospho-D-ribosyl)-4-imidazolecarboxamide + L-Glutamine <=> D-erythro-1-(Imidazol-4-yl)glycerol 3-phosphate + 1-(5'-Phosphoribosyl)-5-amino-4-imidazolecarboxamide + L-Glutamate (R04558, EC 4.3.2.10). Catalysed by imidazole glycerol-phosphate synthase subunit HisF: WS51_12580; imidazole glycerol-phosphate synthase subunit HisH: hisH (WS51_12570).
(6) D-erythro-1-(Imidazol-4-yl)glycerol 3-phosphate <=> 3-(Imidazol-4-yl)-2-oxopropyl phosphate. D-erythro-1-(Imidazol-4-yl)glycerol 3-phosphate <=> 3-(Imidazol-4-yl)-2-oxopropyl phosphate + H2O (R03457, EC 4.2.1.19). Catalysed by imidazoleglycerol-phosphate dehydratase: WS51_12560.
(7) 3-(Imidazol-4-yl)-2-oxopropyl phosphate <=> L-Histidinol phosphate. L-Histidinol phosphate + 2-Oxoglutarate <=> 3-(Imidazol-4-yl)-2-oxopropyl phosphate + L-Glutamate (R03243, EC 2.6.1.9). Catalysed by histidinol-phosphate aminotransferase: WS51_12555, WS51_24385.
(8) L-Histidinol phosphate <=> L-Histidinol. L-Histidinol phosphate + H2O <=> L-Histidinol + Orthophosphate (R03013, EC 3.1.3.15). Catalysed by histidinol-phosphatase: WS51_14085.
(9) L-Histidinol <=> L-Histidinal. L-Histidinol + NAD+ <=> L-Histidinal + NADH + H+ (R03012, EC 1.1.1.23). Catalysed by histidinol dehydrogenase: WS51_12550.
(10) L-Histidinal <=> L-Histidine. L-Histidinal + H2O + NAD+ <=> L-Histidine + NADH + H+ (R01163, EC 1.1.1.23). Catalysed by histidinol dehydrogenase: WS51_12550.

Heme biosynthesis, plants and bacteria, glutamate => heme (module M00121, complete in this genome)
(1) L-Glutamate <=> L-Glutamyl-tRNA(Glu). tRNA(Glu) + L-Glutamate + ATP <=> L-Glutamyl-tRNA(Glu) + Diphosphate + AMP (R05578, EC 6.1.1.17). Catalysed by glutamyl-tRNA synthetase: WS51_20650.
(2) L-Glutamyl-tRNA(Glu) <=> (S)-4-Amino-5-oxopentanoate. L-Glutamyl-tRNA(Glu) + NADPH + H+ <=> (S)-4-Amino-5-oxopentanoate + tRNA(Glu) + NADP+ (R04109, EC 1.2.1.70). Catalysed by glutamyl-tRNA reductase: WS51_12905.
(3) (S)-4-Amino-5-oxopentanoate <=> 5-Aminolevulinate. 5-Aminolevulinate <=> (S)-4-Amino-5-oxopentanoate (R02272, EC 5.4.3.8). Catalysed by glutamate-1-semialdehyde 2,1-aminomutase: WS51_10555, WS51_15015.
(4) 5-Aminolevulinate <=> Porphobilinogen. 2 5-Aminolevulinate <=> Porphobilinogen + 2 H2O (R00036, EC 4.2.1.24). Catalysed by porphobilinogen synthase: WS51_12330.
(5) Porphobilinogen <=> Hydroxymethylbilane. 4 Porphobilinogen + H2O <=> Hydroxymethylbilane + 4 Ammonia (R00084, EC 2.5.1.61). Catalysed by hydroxymethylbilane synthase: WS51_22370.
(6) Hydroxymethylbilane <=> Uroporphyrinogen III. Hydroxymethylbilane <=> Uroporphyrinogen III + H2O (R03165, EC 4.2.1.75). Catalysed by uroporphyrinogen III methyltransferase / synthase: WS51_22365.
(7) Uroporphyrinogen III <=> Coproporphyrinogen III. Uroporphyrinogen III <=> Coproporphyrinogen III + 4 CO2 (R03197, EC 4.1.1.37). Catalysed by uroporphyrinogen decarboxylase: WS51_11375.
(8) Coproporphyrinogen III <=> Protoporphyrinogen IX. Coproporphyrinogen III + Oxygen <=> Protoporphyrinogen IX + 2 CO2 + 2 H2O (R03220, EC 1.3.3.3). Catalysed by coproporphyrinogen III oxidase: WS51_21865. Alternatively: Coproporphyrinogen III + 2 S-Adenosyl-L-methionine <=> Protoporphyrinogen IX + 2 CO2 + 2 L-Methionine + 2 5'-Deoxyadenosine (R06895, EC 1.3.98.3). Catalysed by oxygen-independent coproporphyrinogen III oxidase: WS51_14845.
(9) Protoporphyrinogen IX => Protoporphyrin. Protoporphyrinogen IX + 3 Acceptor <=> Protoporphyrin + 3 Reduced acceptor (R12605, EC 1.3.99.-). Catalysed by protoporphyrinogen IX oxidase: WS51_13615.
(10) Protoporphyrin <=> Heme. Protoporphyrin + Fe2+ <=> Heme + 2 H+ (R00310, EC 4.98.1.1). Catalysed by protoporphyrin/coproporphyrin ferrochelatase: WS51_14030.

Riboflavin biosynthesis, plants and bacteria, GTP => riboflavin/FMN/FAD (module M00125, complete in this genome)
(1) GTP <=> 2,5-Diamino-6-(5-phospho-D-ribosylamino)pyrimidin-4(3H)-one. GTP + 4 H2O <=> Formate + 2,5-Diamino-6-(5-phospho-D-ribosylamino)pyrimidin-4(3H)-one + 2 Orthophosphate (R00425, EC 3.5.4.25). Catalysed by GTP cyclohydrolase II: WS51_07050; 3,4-dihydroxy 2-butanone 4-phosphate synthase / GTP cyclohydrolase II: WS51_05210, WS51_14995.
(2) 2,5-Diamino-6-(5-phospho-D-ribosylamino)pyrimidin-4(3H)-one <=> 5-Amino-6-(5'-phosphoribosylamino)uracil. 2,5-Diamino-6-(5-phospho-D-ribosylamino)pyrimidin-4(3H)-one + H2O <=> 5-Amino-6-(5'-phosphoribosylamino)uracil + Ammonia (R03459, EC 3.5.4.26). Catalysed by diaminohydroxyphosphoribosylaminopyrimidine deaminase / 5-amino-6-(5-phosphoribosylamino)uracil reductase: WS51_15010.
(3) 5-Amino-6-(5'-phosphoribosylamino)uracil <=> 5-Amino-6-(5'-phospho-D-ribitylamino)uracil. 5-Amino-6-(5'-phospho-D-ribitylamino)uracil + NADP+ <=> 5-Amino-6-(5'-phosphoribosylamino)uracil + NADPH + H+ (R03458, EC 1.1.1.193). Catalysed by diaminohydroxyphosphoribosylaminopyrimidine deaminase / 5-amino-6-(5-phosphoribosylamino)uracil reductase: WS51_15010.
(4) 5-Amino-6-(5'-phospho-D-ribitylamino)uracil <=> 5-Amino-6-(1-D-ribitylamino)uracil. 5-Amino-6-(5'-phospho-D-ribitylamino)uracil + H2O <=> 5-Amino-6-(1-D-ribitylamino)uracil + Orthophosphate (R07280, EC 3.1.3.104). Catalysed by FMN hydrolase / 5-amino-6-(5-phospho-D-ribitylamino)uracil phosphatase: WS51_01545.
(5) New starting compound: D-Ribulose 5-phosphate <=> L-3,4-Dihydroxybutan-2-one 4-phosphate. D-Ribulose 5-phosphate <=> L-3,4-Dihydroxybutan-2-one 4-phosphate + Formate (R07281, EC 4.1.99.12). Catalysed by 3,4-dihydroxy 2-butanone 4-phosphate synthase: WS51_23820; 3,4-dihydroxy 2-butanone 4-phosphate synthase / GTP cyclohydrolase II: WS51_05210, WS51_14995.
(6) 5-Amino-6-(1-D-ribitylamino)uracil + L-3,4-Dihydroxybutan-2-one 4-phosphate <=> 6,7-Dimethyl-8-(D-ribityl)lumazine. 5-Amino-6-(1-D-ribitylamino)uracil + L-3,4-Dihydroxybutan-2-one 4-phosphate <=> 6,7-Dimethyl-8-(D-ribityl)lumazine + 2 H2O + Orthophosphate (R04457, EC 2.5.1.78). Catalysed by 6,7-dimethyl-8-ribityllumazine synthase: WS51_14990.
(7) 6,7-Dimethyl-8-(D-ribityl)lumazine <=> Riboflavin. 2 6,7-Dimethyl-8-(D-ribityl)lumazine <=> Riboflavin + 5-Amino-6-(1-D-ribitylamino)uracil (R00066, EC 2.5.1.9). Catalysed by riboflavin synthase: WS51_02460, WS51_15005.
(8) Riboflavin <=> FMN. ATP + Riboflavin <=> ADP + FMN (R00549, EC 2.7.1.26). Catalysed by riboflavin kinase / FMN adenylyltransferase: WS51_23000.
(9) FMN <=> FAD. ATP + FMN <=> Diphosphate + FAD (R00161, EC 2.7.7.2). Catalysed by riboflavin kinase / FMN adenylyltransferase: WS51_23000.

Ubiquinone biosynthesis, prokaryotes, chorismate (+ polyprenyl-PP) => ubiquinol (module M00117, complete in this genome)
(1) Chorismate <=> 4-Hydroxybenzoate. 4-Hydroxybenzoate + Pyruvate <=> Chorismate (R01302, EC 4.1.3.40). Catalysed by chorismate lyase: WS51_22100; chorismate lyase / 3-hydroxybenzoate synthase: WS51_24135.
(2) 4-Hydroxybenzoate + all-trans-Polyprenyl diphosphate <=> 4-Hydroxy-3-polyprenylbenzoate. all-trans-Polyprenyl diphosphate + 4-Hydroxybenzoate <=> 4-Hydroxy-3-polyprenylbenzoate + Diphosphate (R05000, EC 2.5.1.39). Catalysed by 4-hydroxybenzoate polyprenyltransferase: WS51_13945.
(3) 4-Hydroxy-3-polyprenylbenzoate <=> 2-Polyprenylphenol. 2-Polyprenylphenol + CO2 <=> 4-Hydroxy-3-polyprenylbenzoate (R04985, EC 4.1.1.98). Catalysed by 4-hydroxy-3-polyprenylbenzoate decarboxylase: WS51_14970; flavin prenyltransferase: WS51_12885.
(4) 2-Polyprenylphenol <=> 2-Polyprenyl-6-hydroxyphenol. 2-Polyprenylphenol + NADPH + H+ + Oxygen <=> 2-Polyprenyl-6-hydroxyphenol + NADP+ + H2O (R08768, EC 1.14.13.240). Catalysed by 2-polyprenylphenol 6-hydroxylase: WS51_12970.
(5) 2-Polyprenyl-6-hydroxyphenol <=> 2-Polyprenyl-6-methoxyphenol. 2-Polyprenyl-6-hydroxyphenol + S-Adenosyl-L-methionine <=> 2-Polyprenyl-6-methoxyphenol + S-Adenosyl-L-homocysteine (R08769, EC 2.1.1.222). Catalysed by 2-polyprenyl-6-hydroxyphenyl methylase / 3-demethylubiquinone-9 3-methyltransferase: WS51_15440.
(6) 2-Polyprenyl-6-methoxyphenol <=> 2-Methoxy-6-all-trans-polyprenyl-1,4-benzoquinol. 2-Polyprenyl-6-methoxyphenol + Oxygen <=> 2-Methoxy-6-all-trans-polyprenyl-1,4-benzoquinol + H2O (R12658, EC 1.14.13.-). Catalysed by 2-octaprenyl-6-methoxyphenol hydroxylase: WS51_13795.
(7) 2-Methoxy-6-all-trans-polyprenyl-1,4-benzoquinol <=> 5-Methoxy-2-methyl-3-(all-trans-polyprenyl)benzene-1,4-diol. S-Adenosyl-L-methionine + 2-Methoxy-6-all-trans-polyprenyl-1,4-benzoquinol <=> S-Adenosyl-L-homocysteine + 5-Methoxy-2-methyl-3-(all-trans-polyprenyl)benzene-1,4-diol (R09737, EC 2.1.1.201). Catalysed by demethylmenaquinone methyltransferase / 2-methoxy-6-polyprenyl-1,4-benzoquinol methylase: WS51_24035.
(8) 5-Methoxy-2-methyl-3-(all-trans-polyprenyl)benzene-1,4-diol <=> 3-Demethylubiquinol. 5-Methoxy-2-methyl-3-(all-trans-polyprenyl)benzene-1,4-diol + Reduced acceptor + Oxygen <=> 3-Demethylubiquinol + Acceptor + H2O (R12067, EC 1.14.99.60). Catalysed by 3-demethoxyubiquinol 3-hydroxylase: WS51_13110.
(9) 3-Demethylubiquinol <=> Ubiquinol. S-Adenosyl-L-methionine + 3-Demethylubiquinol <=> S-Adenosyl-L-homocysteine + Ubiquinol (R12657, EC 2.1.1.64). Catalysed by 2-polyprenyl-6-hydroxyphenyl methylase / 3-demethylubiquinone-9 3-methyltransferase: WS51_15440.

Shikimate pathway, phosphoenolpyruvate + erythrose-4P => chorismate (module M00022, complete in this genome)
(1) Phosphoenolpyruvate + D-Erythrose 4-phosphate <=> 2-Dehydro-3-deoxy-D-arabino-heptonate 7-phosphate. Phosphoenolpyruvate + D-Erythrose 4-phosphate + H2O <=> 2-Dehydro-3-deoxy-D-arabino-heptonate 7-phosphate + Orthophosphate (R01826, EC 2.5.1.54). Catalysed by 3-deoxy-7-phosphoheptulonate synthase: WS51_10470, WS51_13990.
(2) 2-Dehydro-3-deoxy-D-arabino-heptonate 7-phosphate <=> 3-Dehydroquinate. 2-Dehydro-3-deoxy-D-arabino-heptonate 7-phosphate <=> 3-Dehydroquinate + Orthophosphate (R03083, EC 4.2.3.4). Catalysed by 3-dehydroquinate synthase: WS51_12405.
(3) 3-Dehydroquinate <=> 3-Dehydroshikimate. 3-Dehydroquinate <=> 3-Dehydroshikimate + H2O (R03084, EC 4.2.1.10). Catalysed by 3-dehydroquinate dehydratase II: WS51_09465, WS51_13385.
(4) 3-Dehydroshikimate <=> Shikimate. Shikimate + NADP+ <=> 3-Dehydroshikimate + NADPH + H+ (R02413, EC 1.1.1.25). Catalysed by shikimate dehydrogenase: aroE (WS51_02390), aroE (WS51_13415).
(5) Shikimate <=> Shikimate 3-phosphate. ATP + Shikimate <=> ADP + Shikimate 3-phosphate (R02412, EC 2.7.1.71). Catalysed by shikimate kinase: WS51_12400.
(6) Shikimate 3-phosphate <=> 5-O-(1-Carboxyvinyl)-3-phosphoshikimate. Phosphoenolpyruvate + Shikimate 3-phosphate <=> Orthophosphate + 5-O-(1-Carboxyvinyl)-3-phosphoshikimate (R03460, EC 2.5.1.19). Catalysed by 3-phosphoshikimate 1-carboxyvinyltransferase: WS51_15475.
(7) 5-O-(1-Carboxyvinyl)-3-phosphoshikimate <=> Chorismate. 5-O-(1-Carboxyvinyl)-3-phosphoshikimate <=> Chorismate + Orthophosphate (R01714, EC 4.2.3.5). Catalysed by chorismate synthase: WS51_17530.

Tryptophan biosynthesis, chorismate => tryptophan (module M00023, complete in this genome)
(1) Chorismate <=> Anthranilate. Chorismate + Ammonia <=> Anthranilate + Pyruvate + H2O (R00985, EC 4.1.3.27). Catalysed by anthranilate synthase component I: WS51_13015; anthranilate synthase component II: WS51_13010. Alternatively: Chorismate + L-Glutamine <=> Anthranilate + Pyruvate + L-Glutamate (R00986, EC 4.1.3.27). Catalysed by anthranilate synthase component I: WS51_13015; anthranilate synthase component II: WS51_13010.
(2) Anthranilate <=> N-(5-Phospho-D-ribosyl)anthranilate. N-(5-Phospho-D-ribosyl)anthranilate + Diphosphate <=> Anthranilate + 5-Phospho-alpha-D-ribose 1-diphosphate (R01073, EC 2.4.2.18). Catalysed by anthranilate phosphoribosyltransferase: trpD (WS51_13005).
(3) N-(5-Phospho-D-ribosyl)anthranilate <=> 1-(2-Carboxyphenylamino)-1-deoxy-D-ribulose 5-phosphate (R03509, EC 5.3.1.24). Catalysed by phosphoribosylanthranilate isomerase: WS51_03215.
(4) 1-(2-Carboxyphenylamino)-1-deoxy-D-ribulose 5-phosphate <=> Indoleglycerol phosphate. 1-(2-Carboxyphenylamino)-1-deoxy-D-ribulose 5-phosphate <=> Indoleglycerol phosphate + CO2 + H2O (R03508, EC 4.1.1.48). Catalysed by indole-3-glycerol phosphate synthase: trpC (WS51_13000).
(5) Indoleglycerol phosphate <=> L-Tryptophan. L-Serine + Indoleglycerol phosphate <=> L-Tryptophan + D-Glyceraldehyde 3-phosphate + H2O (R02722, EC 4.2.1.20). Catalysed by tryptophan synthase alpha chain: WS51_03230; tryptophan synthase beta chain: WS51_03220.

Glyoxylate cycle (module M00012, complete in this genome)
(1) Acetyl-CoA + Oxaloacetate <=> Citrate. Citrate + CoA <=> Acetyl-CoA + H2O + Oxaloacetate (R00351, EC 2.3.3.1, 2.3.3.5). Catalysed by citrate synthase: gltA (WS51_03130), WS51_23115; 2-methylcitrate synthase: WS51_10210.
(2) Citrate <=> cis-Aconitate. Citrate <=> cis-Aconitate + H2O (R01325, EC 4.2.1.3). Catalysed by aconitate hydratase: acnA (WS51_03075); aconitate hydratase 2 / 2-methylisocitrate dehydratase: WS51_26705.
(3) cis-Aconitate <=> Isocitrate. Isocitrate <=> cis-Aconitate + H2O (R01900, EC 4.2.1.3). Catalysed by aconitate hydratase: acnA; aconitate hydratase 2 / 2-methylisocitrate dehydratase: WS51_26705.
(4) Isocitrate <=> Glyoxylate. Isocitrate <=> Succinate + Glyoxylate (R00479, EC 4.1.3.1). Catalysed by isocitrate/methylisocitrate lyase: WS51_05585, WS51_20575.
(5) Acetyl-CoA + Glyoxylate <=> (S)-Malate. (S)-Malate + CoA <=> Acetyl-CoA + H2O + Glyoxylate (R00472, EC 2.3.3.9). Catalysed by malate synthase: WS51_10705, WS51_20595.
(6) (S)-Malate <=> Oxaloacetate. (S)-Malate + NAD+ <=> Oxaloacetate + NADH + H+ (R00342, EC 1.1.1.37). Catalysed by malate dehydrogenase: WS51_03095, WS51_28535.

Threonine biosynthesis, aspartate => homoserine => threonine (module M00018, complete in this genome)
(1) L-Aspartate <=> 4-Phospho-L-aspartate. ATP + L-Aspartate <=> ADP + 4-Phospho-L-aspartate (R00480, EC 2.7.2.4). Catalysed by aspartate kinase: WS51_20725.
(2) 4-Phospho-L-aspartate <=> L-Aspartate 4-semialdehyde. L-Aspartate 4-semialdehyde + Orthophosphate + NADP+ <=> 4-Phospho-L-aspartate + NADPH + H+ (R02291, EC 1.2.1.11). Catalysed by aspartate-semialdehyde dehydrogenase: WS51_03200.
(3) L-Aspartate 4-semialdehyde <=> L-Homoserine. L-Homoserine + NAD+ <=> L-Aspartate 4-semialdehyde + NADH + H+ (R01773, EC 1.1.1.3). Catalysed by homoserine dehydrogenase: WS51_19665. Alternatively: L-Homoserine + NADP+ <=> L-Aspartate 4-semialdehyde + NADPH + H+ (R01775, EC 1.1.1.3). Catalysed by homoserine dehydrogenase: WS51_19665.
(4) L-Homoserine <=> O-Phospho-L-homoserine. ATP + L-Homoserine <=> ADP + O-Phospho-L-homoserine (R01771, EC 2.7.1.39). Catalysed by homoserine kinase type II: WS51_02770.
(5) O-Phospho-L-homoserine <=> L-Threonine. O-Phospho-L-homoserine + H2O <=> L-Threonine + Orthophosphate (R01466, EC 4.2.3.1). Catalysed by threonine synthase: WS51_19660.

Pantothenate biosynthesis, valine/L-aspartate => pantothenate (module M00119, complete in this genome)
(1) L-Valine <=> 3-Methyl-2-oxobutanoic acid. Reaction R01214 (WS51_23580), as in step 5 of module M00019.
(2) 3-Methyl-2-oxobutanoic acid <=> 2-Dehydropantoate. 5,10-Methylenetetrahydrofolate + 3-Methyl-2-oxobutanoic acid + H2O <=> Tetrahydrofolate + 2-Dehydropantoate (R01226, EC 2.1.2.11). Catalysed by 3-methyl-2-oxobutanoate hydroxymethyltransferase: panB (WS51_14065).
(3) 2-Dehydropantoate <=> (R)-Pantoate. (R)-Pantoate + NADP+ <=> 2-Dehydropantoate + NADPH + H+ (R02472, EC 1.1.1.169). Catalysed by 2-dehydropantoate 2-reductase: WS51_02370, WS51_07450, WS51_20030, WS51_23345, WS51_26610.
(4) New starting compound: L-Aspartate <=> beta-Alanine. L-Aspartate <=> beta-Alanine + CO2 (R00489, EC 4.1.1.11). Catalysed by aspartate 1-decarboxylase: WS51_22480.
(5) (R)-Pantoate + beta-Alanine <=> Pantothenate. ATP + (R)-Pantoate + beta-Alanine <=> AMP + Diphosphate + Pantothenate (R02473, EC 6.3.2.1). Catalysed by pantoate--beta-alanine ligase: WS51_22475.

Leucine biosynthesis, 2-oxoisovalerate => 2-oxoisocaproate (module M00432, complete in this genome)
(1) 3-Methyl-2-oxobutanoic acid + Acetyl-CoA <=> alpha-Isopropylmalate. alpha-Isopropylmalate + CoA <=> Acetyl-CoA + 3-Methyl-2-oxobutanoic acid + H2O (R01213, EC 2.3.3.13). Catalysed by 2-isopropylmalate synthase: WS51_21680, WS51_24420.
(2) alpha-Isopropylmalate <=> (2R,3S)-3-Isopropylmalate. alpha-Isopropylmalate <=> 2-Isopropylmaleate + H2O (R03968, EC 4.2.1.33). Catalysed by 3-isopropylmalate/(R)-2-methylmalate dehydratase large subunit: WS51_03175; 3-isopropylmalate/(R)-2-methylmalate dehydratase small subunit: WS51_03185. Then: (2R,3S)-3-Isopropylmalate <=> 2-Isopropylmaleate + H2O (R04001, EC 4.2.1.33). Catalysed by 3-isopropylmalate/(R)-2-methylmalate dehydratase large subunit: WS51_03175; 3-isopropylmalate/(R)-2-methylmalate dehydratase small subunit: WS51_03185.
(3) (2R,3S)-3-Isopropylmalate => 4-Methyl-2-oxopentanoate. (2R,3S)-3-Isopropylmalate + NAD+ <=> (2S)-2-Isopropyl-3-oxosuccinate + NADH + H+ (R04426, EC 1.1.1.85). Catalysed by 3-isopropylmalate dehydrogenase: WS51_03190. Then: 4-Methyl-2-oxopentanoate + CO2 <=> (2S)-2-Isopropyl-3-oxosuccinate (R01652). Non-enzymatic.

dTDP-L-Rha biosynthesis, Glc-1P => dTDP-L-Rha (module M00793, complete in this genome)
(1) D-Glucose 1-phosphate <=> dTDP-glucose. dTTP + D-Glucose 1-phosphate <=> Diphosphate + dTDP-glucose (R02328, EC 2.7.7.24). Catalysed by glucose-1-phosphate thymidylyltransferase: WS51_14620.
(2) dTDP-glucose <=> dTDP-4-oxo-6-deoxy-D-glucose. dTDP-glucose <=> dTDP-4-oxo-6-deoxy-D-glucose + H2O (R06513, EC 4.2.1.46). Catalysed by dTDP-glucose 4,6-dehydratase: WS51_14615.
(3) dTDP-4-oxo-6-deoxy-D-glucose <=> dTDP-4-dehydro-beta-L-rhamnose (R06514, EC 5.1.3.13). Catalysed by dTDP-4-dehydrorhamnose 3,5-epimerase: WS51_14625.
(4) dTDP-4-dehydro-beta-L-rhamnose <=> dTDP-L-rhamnose. dTDP-L-rhamnose + NADP+ <=> dTDP-4-dehydro-beta-L-rhamnose + NADPH + H+ (R02777, EC 1.1.1.133). Catalysed by dTDP-4-dehydrorhamnose reductase: WS51_14630, WS51_29525.

Phenylalanine biosynthesis, chorismate => phenylpyruvate => phenylalanine (module M00024, complete in this genome)
(1) Chorismate <=> Prephenate (R01715, EC 5.4.99.5). Catalysed by chorismate mutase: WS51_15265; chorismate mutase / prephenate dehydratase: WS51_15465.
(2) Prephenate <=> Phenylpyruvate. Prephenate <=> Phenylpyruvate + H2O + CO2 (R01373, EC 4.2.1.51, 4.2.1.91). Catalysed by cyclohexadienyl dehydratase: WS51_11370; chorismate mutase / prephenate dehydratase: WS51_15465.
(3) Phenylpyruvate <=> L-Phenylalanine. L-Phenylalanine + 2-Oxoglutarate <=> Phenylpyruvate + L-Glutamate (R00694, EC 2.6.1.57, 2.6.1.9). Catalysed by histidinol-phosphate aminotransferase: WS51_12555, WS51_24385; aromatic-amino-acid transaminase: WS51_04995, WS51_21165, WS51_21415.

C5 isoprenoid biosynthesis, non-mevalonate pathway (module M00096, partly present)
(1) D-Glyceraldehyde 3-phosphate + Pyruvate <=> 1-Deoxy-D-xylulose 5-phosphate. Pyruvate + D-Glyceraldehyde 3-phosphate <=> 1-Deoxy-D-xylulose 5-phosphate + CO2 (R05636, EC 2.2.1.7). Catalysed by 1-deoxy-D-xylulose-5-phosphate synthase: WS51_02830.
(2) 1-Deoxy-D-xylulose 5-phosphate <=> 2-C-Methyl-D-erythritol 4-phosphate. 2-C-Methyl-D-erythritol 4-phosphate + NADP+ <=> 1-Deoxy-D-xylulose 5-phosphate + NADPH + H+ (R05688, EC 1.1.1.267). Catalysed by 1-deoxy-D-xylulose-5-phosphate reductoisomerase: WS51_20405.
(3) 2-C-Methyl-D-erythritol 4-phosphate <=> 4-(Cytidine 5'-diphospho)-2-C-methyl-D-erythritol. 2-C-Methyl-D-erythritol 4-phosphate + CTP <=> 4-(Cytidine 5'-diphospho)-2-C-methyl-D-erythritol + Diphosphate (R05633, EC 2.7.7.60). Catalysed by 2-C-methyl-D-erythritol 4-phosphate cytidylyltransferase: WS51_20115.
(4) 4-(Cytidine 5'-diphospho)-2-C-methyl-D-erythritol <=> 2-Phospho-4-(cytidine 5'-diphospho)-2-C-methyl-D-erythritol. 4-(Cytidine 5'-diphospho)-2-C-methyl-D-erythritol + ATP <=> 2-Phospho-4-(cytidine 5'-diphospho)-2-C-methyl-D-erythritol + ADP (R05634, EC 2.7.1.148). Catalysed by 4-diphosphocytidyl-2-C-methyl-D-erythritol kinase: ipk (WS51_24360).
(5) 2-Phospho-4-(cytidine 5'-diphospho)-2-C-methyl-D-erythritol <=> 2-C-Methyl-D-erythritol 2,4-cyclodiphosphate. 2-Phospho-4-(cytidine 5'-diphospho)-2-C-methyl-D-erythritol <=> 2-C-Methyl-D-erythritol 2,4-cyclodiphosphate + CMP (R05637, EC 4.6.1.12). Catalysed by 2-C-methyl-D-erythritol 2,4-cyclodiphosphate synthase: WS51_20110.
(6) 2-C-Methyl-D-erythritol 2,4-cyclodiphosphate <=> 1-Hydroxy-2-methyl-2-butenyl 4-diphosphate. 2-C-Methyl-D-erythritol 2,4-cyclodiphosphate + 2 Reduced ferredoxin <=> 1-Hydroxy-2-methyl-2-butenyl 4-diphosphate + H2O + 2 Oxidized ferredoxin (R08689, EC 1.17.7.1). Catalysed by (E)-4-hydroxy-3-methylbut-2-enyl-diphosphate synthase: ispG (WS51_19460). Alternatively: 1-Hydroxy-2-methyl-2-butenyl 4-diphosphate + H2O + Oxidized flavodoxin <=> 2-C-Methyl-D-erythritol 2,4-cyclodiphosphate + Reduced flavodoxin (R10859, EC 1.17.7.3). Catalysed by (E)-4-hydroxy-3-methylbut-2-enyl-diphosphate synthase: ispG.
(7) 1-Hydroxy-2-methyl-2-butenyl 4-diphosphate <=> Isopentenyl diphosphate. 1-Hydroxy-2-methyl-2-butenyl 4-diphosphate + 2 Reduced ferredoxin + 2 H+ <=> Isopentenyl diphosphate + 2 Oxidized ferredoxin + H2O (R05884, EC 1.17.7.4). Catalysed by 4-hydroxy-3-methylbut-2-en-1-yl diphosphate reductase: WS51_10370, ispH (WS51_22940).
(8) Isopentenyl diphosphate <=> Dimethylallyl diphosphate. Reaction R01123. No gene is listed for this step.

Lysine biosynthesis, DAP aminotransferase pathway, aspartate => lysine (module M00527, partly present)
(1) L-Aspartate <=> 4-Phospho-L-aspartate. Reaction R00480 (WS51_20725), as in step 1 of module M00018.
(2) 4-Phospho-L-aspartate <=> L-Aspartate 4-semialdehyde. Reaction R02291 (WS51_03200), as in step 2 of module M00018.
(3) L-Aspartate 4-semialdehyde <=> (2S,4S)-4-Hydroxy-2,3,4,5-tetrahydrodipicolinate. L-Aspartate 4-semialdehyde + Pyruvate <=> (2S,4S)-4-Hydroxy-2,3,4,5-tetrahydrodipicolinate + H2O (R10147, EC 4.3.3.7). Catalysed by 4-hydroxy-tetrahydrodipicolinate synthase: WS51_17550, WS51_20820, WS51_25060.
(4) (2S,4S)-4-Hydroxy-2,3,4,5-tetrahydrodipicolinate <=> 2,3,4,5-Tetrahydrodipicolinate. 2,3,4,5-Tetrahydrodipicolinate + NAD+ + H2O <=> (2S,4S)-4-Hydroxy-2,3,4,5-tetrahydrodipicolinate + NADH + H+ (R04198, EC 1.17.1.8). Catalysed by 4-hydroxy-tetrahydrodipicolinate reductase: WS51_07345, WS51_13580. Alternatively: 2,3,4,5-Tetrahydrodipicolinate + NADP+ + H2O <=> (2S,4S)-4-Hydroxy-2,3,4,5-tetrahydrodipicolinate + NADPH + H+ (R04199, EC 1.17.1.8). Catalysed by 4-hydroxy-tetrahydrodipicolinate reductase: WS51_07345, WS51_13580.
(5) 2,3,4,5-Tetrahydrodipicolinate <=> LL-2,6-Diaminoheptanedioate. Reaction R07613. No gene is listed for this step.
(6) LL-2,6-Diaminoheptanedioate <=> meso-2,6-Diaminoheptanedioate (R02735, EC 5.1.1.7). Catalysed by diaminopimelate epimerase: WS51_25785.
(7) meso-2,6-Diaminoheptanedioate <=> L-Lysine. meso-2,6-Diaminoheptanedioate <=> L-Lysine + CO2 (R00451, EC 4.1.1.20). Catalysed by diaminopimelate decarboxylase: WS51_07680.

Ornithine-ammonia cycle (module M00978, partly present)
(1) Ammonia <=> L-Glutamine. ATP + L-Glutamate + Ammonia <=> ADP + Orthophosphate + L-Glutamine (R00253, EC 6.3.1.2). Catalysed by glutamine synthetase: WS51_07805, glnA (WS51_21085), WS51_21190, WS51_25280.
(2) L-Glutamine <=> Carbamoyl phosphate. 2 ATP + L-Glutamine + HCO3- + H2O <=> 2 ADP + Orthophosphate + L-Glutamate + Carbamoyl phosphate (R00575, EC 6.3.5.5). Catalysed by carbamoyl-phosphate synthase large subunit: carB (WS51_16795); carbamoyl-phosphate synthase small subunit: WS51_16785.
(3) Carbamoyl phosphate <=> L-Citrulline. Carbamoyl phosphate + L-Ornithine <=> Orthophosphate + L-Citrulline (R01398, EC 2.1.3.3). Catalysed by ornithine carbamoyltransferase: WS51_23210.
(4) L-Citrulline <=> N-(L-Arginino)succinate. ATP + L-Citrulline + L-Aspartate <=> AMP + Diphosphate + N-(L-Arginino)succinate (R01954, EC 6.3.4.5). Catalysed by argininosuccinate synthase: WS51_02090.
